A KEGG organism pathway
Organism: Ignavigranum ruoffiae (Prokaryotes > Bacteria > Bacilli > Ignavigranum)
Derived from the reference map by orthology, which does not show that the pathway is active here.
Only part of this genome's gene assignments is listed here.

## Reaction sequence 1
(1) D-Fructose 6-phosphate + D-Glyceraldehyde 3-phosphate <=> D-Erythrose 4-phosphate + D-Xylulose 5-phosphate (R01067, EC 2.2.1.1). Catalysed by transketolase: tkt (M0R79_01115).
(2) D-Erythrose 4-phosphate + D-Fructose 6-phosphate <=> Sedoheptulose 7-phosphate + D-Glyceraldehyde 3-phosphate. Sedoheptulose 7-phosphate + D-Glyceraldehyde 3-phosphate <=> D-Erythrose 4-phosphate + D-Fructose 6-phosphate (R08575, EC 2.2.1.2). Catalysed by transaldolase: fsa (M0R79_01120).
(3) Sedoheptulose 7-phosphate + D-Glyceraldehyde 3-phosphate <=> D-Ribose 5-phosphate + D-Xylulose 5-phosphate (R01641, EC 2.2.1.1). Catalysed by transketolase: tkt.
(4) D-Xylulose 5-phosphate <=> D-Ribulose 5-phosphate. D-Ribulose 5-phosphate <=> D-Xylulose 5-phosphate (R01529, EC 5.1.3.1). Catalysed by ribulose-phosphate 3-epimerase: rpe (M0R79_07135).
(5) D-Ribulose 5-phosphate <=> D-Ribose 5-phosphate. D-Ribose 5-phosphate <=> D-Ribulose 5-phosphate (R01056, EC 5.3.1.6). Catalysed by ribose 5-phosphate isomerase A: rpiA (M0R79_01615).

## Reaction sequence 2
(1) Acetyl-CoA <=> Acetyl phosphate. Acetyl-CoA + Orthophosphate <=> CoA + Acetyl phosphate (R00230, EC 2.3.1.8). Catalysed by phosphate acetyltransferase: pta (M0R79_01800).
(2) Acetyl phosphate <=> Acetate. ATP + Acetate <=> ADP + Acetyl phosphate (R00315, EC 2.7.2.1). Catalysed by acetate kinase: M0R79_06805.

## Reaction sequence 3 (genes listed for only part of it)
(1) beta-D-Glucose 6-phosphate <=> D-Glucono-1,5-lactone 6-phosphate. beta-D-Glucose 6-phosphate + NADP+ <=> D-Glucono-1,5-lactone 6-phosphate + NADPH + H+ (R02736, EC 1.1.1.363, 1.1.1.49). Catalysed by glucose-6-phosphate 1-dehydrogenase: zwf (M0R79_08315). Alternatively: beta-D-Glucose 6-phosphate + NAD+ <=> D-Glucono-1,5-lactone 6-phosphate + NADH + H+ (R10907, EC 1.1.1.363). Catalysed by glucose-6-phosphate 1-dehydrogenase: zwf.
(2) D-Glucono-1,5-lactone 6-phosphate <=> 6-Phospho-D-gluconate. Reaction R02035.
(3) 6-Phospho-D-gluconate <=> D-Ribulose 5-phosphate. 6-Phospho-D-gluconate + NADP+ <=> D-Ribulose 5-phosphate + CO2 + NADPH + H+ (R01528, EC 1.1.1.44). Catalysed by 6-phosphogluconate dehydrogenase: gndA (M0R79_08215). Alternatively: 6-Phospho-D-gluconate + NAD+ <=> D-Ribulose 5-phosphate + CO2 + NADH + H+ (R10221, EC 1.1.1.343). Catalysed by 6-phosphogluconate dehydrogenase: gndA.
(4) D-Ribulose 5-phosphate <=> D-Xylulose 5-phosphate. Reaction R01529 (rpe), as in step 4 of reaction sequence 1.
(5) From the product of step 3: D-Ribulose 5-phosphate <=> D-Ribose 5-phosphate. Reaction R01056 (rpiA), as in step 5 of reaction sequence 1.
(6) D-Ribose 5-phosphate + D-Xylulose 5-phosphate <=> Sedoheptulose 7-phosphate + D-Glyceraldehyde 3-phosphate. Reaction R01641 (tkt), as in step 3 of reaction sequence 1.
(7) Sedoheptulose 7-phosphate + D-Glyceraldehyde 3-phosphate <=> D-Erythrose 4-phosphate + D-Fructose 6-phosphate. Reaction R08575 (fsa), as in step 2 of reaction sequence 1.
(8) D-Erythrose 4-phosphate + D-Xylulose 5-phosphate <=> D-Fructose 6-phosphate + D-Glyceraldehyde 3-phosphate. Reaction R01067 (tkt), as in step 1 of reaction sequence 1.
(9) D-Fructose 6-phosphate <=> alpha-D-Glucose 6-phosphate. Reaction R13199.
(10) alpha-D-Glucose 6-phosphate <=> beta-D-Glucose 6-phosphate. Reaction R02739.

## Further reactions
Fumarate <=> (S)-Malate. (S)-Malate <=> Fumarate + H2O (R01082, EC 4.2.1.2). Catalysed by fumarate hydratase, class II: fumC (M0R79_00045).
Acetoacetyl-CoA <=> Acetyl-CoA. 2 Acetyl-CoA <=> CoA + Acetoacetyl-CoA (R00238, EC 2.3.1.9). Catalysed by acetyl-CoA C-acetyltransferase: M0R79_04760.
Acetaldehyde <=> Acetyl-CoA. Acetaldehyde + CoA + NAD+ <=> Acetyl-CoA + NADH + H+ (R00228, EC 1.2.1.10). Catalysed by acetaldehyde dehydrogenase / alcohol dehydrogenase: adhE (M0R79_01575).
Pyruvate <=> Phosphoenolpyruvate. ATP + Pyruvate + H2O <=> AMP + Phosphoenolpyruvate + Orthophosphate (R00199, EC 2.7.9.2). Catalysed by pyruvate, water dikinase: M0R79_02380.
Pyruvate <=> Phosphoenolpyruvate. ATP + Pyruvate + Orthophosphate <=> AMP + Phosphoenolpyruvate + Diphosphate (R00206, EC 2.7.9.1). Catalysed by pyruvate, orthophosphate dikinase: ppdK (M0R79_06235).
3-Phospho-D-glyceroyl phosphate <=> D-Glyceraldehyde 3-phosphate. D-Glyceraldehyde 3-phosphate + Orthophosphate + NAD+ <=> 3-Phospho-D-glyceroyl phosphate + NADH + H+ (R01061, EC 1.2.1.12). Catalysed by glyceraldehyde 3-phosphate dehydrogenase (phosphorylating): gap (M0R79_00145), gap (M0R79_00155).
Glutaryl-CoA <=> Crotonoyl-CoA. Glutaryl-CoA + Electron-transferring flavoprotein <=> Crotonoyl-CoA + Reduced electron-transferring flavoprotein + CO2 (R02488, EC 1.3.8.6). Catalysed by glutaryl-CoA dehydrogenase: M0R79_04925.
2-Phospho-D-glycerate <=> Phosphoenolpyruvate. 2-Phospho-D-glycerate <=> Phosphoenolpyruvate + H2O (R00658, EC 4.2.1.11). Catalysed by enolase 1/2/3: eno (M0R79_00125).
2-(1,2-Epoxy-1,2-dihydrophenyl)acetyl-CoA <=> 2-Oxepin-2(3H)-ylideneacetyl-CoA (R09837, EC 5.3.3.18). Catalysed by 2-(1,2-epoxy-1,2-dihydrophenyl)acetyl-CoA isomerase: M0R79_02155.
3-Oxo-5,6-dehydrosuberyl-CoA <=> 5-Carboxy-2-pentenoyl-CoA. 3-Oxo-5,6-dehydrosuberyl-CoA + CoA <=> 5-Carboxy-2-pentenoyl-CoA + Acetyl-CoA (R09839, EC 2.3.1.223). Catalysed by 2-(1,2-epoxy-1,2-dihydrophenyl)acetyl-CoA isomerase: M0R79_02155.
(3S)-3-Hydroxyadipyl-CoA <=> 3-Oxoadipyl-CoA. (3S)-3-Hydroxyadipyl-CoA + NAD+ <=> 3-Oxoadipyl-CoA + NADH + H+ (R06941, EC 1.1.1.157). Catalysed by 3-hydroxybutyryl-CoA dehydrogenase: M0R79_04765, M0R79_04920.
Formate + Tetrahydrofolate <=> 10-Formyltetrahydrofolate. Tetrahydrofolate + Formate + ATP <=> ADP + Orthophosphate + 10-Formyltetrahydrofolate (R00943, EC 6.3.4.3). Catalysed by formate--tetrahydrofolate ligase: M0R79_03595.
2-Dehydro-3-deoxy-6-phospho-D-gluconate <=> Pyruvate + D-Glyceraldehyde 3-phosphate. 2-Dehydro-3-deoxy-6-phospho-D-gluconate <=> D-Glyceraldehyde 3-phosphate + Pyruvate (R05605, EC 4.1.2.14). Catalysed by 2-dehydro-3-deoxyphosphogluconate aldolase / (4S)-4-hydroxy-2-oxoglutarate aldolase: eda (M0R79_04295).
D-Fructose 6-phosphate <=> D-Fructose 1,6-bisphosphate. ATP + D-Fructose 6-phosphate <=> ADP + D-Fructose 1,6-bisphosphate (R00756, EC 2.7.1.11). Catalysed by 6-phosphofructokinase 1: pfkA (M0R79_08115).
Pyruvate <=> Acetyl-CoA. Pyruvate + CoA + NAD+ <=> Acetyl-CoA + CO2 + NADH + H+ (R00209, EC 1.2.1.104). Catalysed by pyruvate dehydrogenase E1 component subunit alpha: pdhA (M0R79_09085); pyruvate dehydrogenase E1 component subunit beta: M0R79_09080; dihydrolipoyl dehydrogenase: lpdA (M0R79_01330), lpdA (M0R79_09070); pyruvate dehydrogenase E2 component (dihydrolipoyllysine-residue acetyltransferase): M0R79_09075.
Pyruvate <=> Acetyl-CoA. Acetyl-CoA + Formate <=> CoA + Pyruvate (R00212, EC 2.3.1.54). Catalysed by formate C-acetyltransferase: pflB (M0R79_04485).
(S)-3-Hydroxybutanoyl-CoA <=> Acetoacetyl-CoA. (S)-3-Hydroxybutanoyl-CoA + NADP+ <=> Acetoacetyl-CoA + NADPH + H+ (R01976, EC 1.1.1.157). Catalysed by 3-hydroxybutyryl-CoA dehydrogenase: M0R79_04765, M0R79_04920.
2-Oxoglutarate <=> Succinyl-CoA. 2-Oxoglutarate + CoA + NAD+ <=> Succinyl-CoA + CO2 + NADH + H+ (R08549, EC 1.2.1.105). Catalysed by dihydrolipoyl dehydrogenase: lpdA.
L-Serine <=> O-Acetyl-L-serine. L-Serine + Acetyl-CoA <=> O-Acetyl-L-serine + CoA (R00586, EC 2.3.1.30). Catalysed by serine O-acetyltransferase: M0R79_09020.
Hydrogen sulfide + O-Acetyl-L-serine <=> Acetate + L-Cysteine. O-Acetyl-L-serine + Hydrogen sulfide <=> L-Cysteine + Acetate (R00897, EC 2.5.1.47). Catalysed by cysteine synthase: cysK (M0R79_09025).
2-Phospho-D-glycerate <=> 3-Phospho-D-glycerate (R01518, EC 5.4.2.12). Catalysed by 2,3-bisphosphoglycerate-independent phosphoglycerate mutase: gpmI (M0R79_00130).
S-Formylglutathione <=> Formate. S-Formylglutathione + H2O <=> Formate + Glutathione (R00527, EC 3.1.2.12). Catalysed by S-formylglutathione hydrolase: fghA (M0R79_04465).
Ammonia <=> L-Glutamine. ATP + L-Glutamate + Ammonia <=> ADP + Orthophosphate + L-Glutamine (R00253, EC 6.3.1.2). Catalysed by glutamine synthetase: glnA (M0R79_03055).
Acrylic acid <=> Acrylamide. Acrylic acid + Ammonia <=> Acrylamide + H2O (R05551, EC 3.5.1.4). Catalysed by amidase: M0R79_01190.
Carbamoyl phosphate <=> Ammonia + CO2. ATP + Ammonia + HCO3- <=> ADP + Carbamoyl phosphate + H2O (R00150, EC 2.7.2.2). Catalysed by carbamate kinase: arcC (M0R79_04885).
D-Glucose 1-phosphate <=> UDP-glucose. UTP + D-Glucose 1-phosphate <=> Diphosphate + UDP-glucose (R00289, EC 2.7.7.9). Catalysed by UTP--glucose-1-phosphate uridylyltransferase: galU (M0R79_04185), galU (M0R79_06170).
Ethanol <=> Acetaldehyde. Ethanol + NAD+ <=> Acetaldehyde + NADH + H+ (R00754, EC 1.1.1.1). Catalysed by acetaldehyde dehydrogenase / alcohol dehydrogenase: adhE.
Butanal <=> Butanoyl-CoA. Butanal + CoA + NAD+ <=> Butanoyl-CoA + NADH + H+ (R01172, EC 1.2.1.10). Catalysed by acetaldehyde dehydrogenase / alcohol dehydrogenase: adhE.
2-Deoxy-5-keto-D-gluconic acid 6-phosphate <=> Glycerone phosphate. 2-Deoxy-5-keto-D-gluconic acid 6-phosphate <=> 3-Oxopropanoate + Glycerone phosphate (R05378, EC 4.1.2.29). Catalysed by 6-phospho-5-dehydro-2-deoxy-D-gluconate aldolase: fba (M0R79_03845).
meso-2,6-Diaminoheptanedioate <=> L-Lysine. meso-2,6-Diaminoheptanedioate <=> L-Lysine + CO2 (R00451, EC 4.1.1.20). Catalysed by diaminopimelate decarboxylase: M0R79_06650.
D-Fructose <=> D-Fructose 1-phosphate. Protein N(pi)-phospho-L-histidine + D-Fructose <=> Protein histidine + D-Fructose 1-phosphate (R03232, EC 2.7.1.202). Catalysed by fructose PTS system EIIBC or EIIC component: M0R79_01805.
trans-3-Chloro-2-propene-1-ol <=> trans-3-Chloroallyl aldehyde. trans-3-Chloro-2-propene-1-ol + NAD+ <=> trans-3-Chloroallyl aldehyde + NADH + H+ (R05233, EC 1.1.1.1). Catalysed by acetaldehyde dehydrogenase / alcohol dehydrogenase: adhE.
cis-3-Chloro-2-propene-1-ol <=> cis-3-Chloroallyl aldehyde. cis-3-Chloro-2-propene-1-ol + NAD+ <=> cis-3-Chloroallyl aldehyde + NADH + H+ (R05234, EC 1.1.1.1). Catalysed by acetaldehyde dehydrogenase / alcohol dehydrogenase: adhE.
Lactoyl-CoA <=> (S)-Lactate. Lactoyl-CoA + Acetate <=> (S)-Lactate + Acetyl-CoA (R05508, EC 2.8.3.1). Catalysed by propionate CoA-transferase: M0R79_04940.
D-Mannonate <=> 2-Dehydro-3-deoxy-D-gluconate. D-Mannonate <=> 2-Dehydro-3-deoxy-D-gluconate + H2O (R05606, EC 4.2.1.8). Catalysed by mannonate dehydratase: uxuA (M0R79_04340).
1-Hydroxymethylnaphthalene <=> 1-Naphthaldehyde. 1-Hydroxymethylnaphthalene + NAD+ <=> 1-Naphthaldehyde + NADH + H+ (R06917, EC 1.1.1.1). Catalysed by acetaldehyde dehydrogenase / alcohol dehydrogenase: adhE.
(2-Naphthyl)methanol <=> 2-Naphthaldehyde. (2-Naphthyl)methanol + NAD+ <=> 2-Naphthaldehyde + NADH + H+ (R06927, EC 1.1.1.1). Catalysed by acetaldehyde dehydrogenase / alcohol dehydrogenase: adhE.
2-Phenylacetamide <=> Phenylacetic acid. 2-Phenylacetamide + H2O <=> Phenylacetic acid + Ammonia (R02540, EC 3.5.1.4). Catalysed by amidase: M0R79_01190.
3-Hydroxy-5-oxohexanoate <=> 3-Hydroxy-5-oxohexanoyl-CoA. 3-Hydroxy-5-oxohexanoate + Acetyl-CoA <=> 3-Hydroxy-5-oxohexanoyl-CoA + Acetate (R07832, EC 2.8.3.8). Catalysed by acetate CoA/acetoacetate CoA-transferase beta subunit: M0R79_04780.
Benzamide <=> Benzoate. Benzamide + H2O <=> Benzoate + Ammonia (R05590, EC 3.5.1.4). Catalysed by amidase: M0R79_01190.

This pathway is Microbial metabolism in diverse environments - Ignavigranum ruoffiae.
KEGG pathway iru01120
Class: Pathway map

## Modules complete in this genome
Pentose phosphate pathway, non-oxidative phase, fructose-6P => ribose-5P (M00007)
Phosphate acetyltransferase-acetate kinase pathway, acetyl-CoA => acetate (M00579)
